A KEGG organism pathway
Organism: Hymenobacter sp. DG25B (Prokaryotes > Bacteria > Bacteroidota > Hymenobacter)
Projected from a reference pathway through KEGG orthologs, so not all of it need apply to this organism.

Genes:
- PK28_17475: beta-galactosidase [K01190; EC 3.2.1.23]
- PK28_13780: hypothetical protein [K12373; EC 3.2.1.52]
- PK28_17805: glycosylasparaginase [K01444; EC 3.5.1.26]
- PK28_07220: glycosyl hydrolase [K01201; EC 3.2.1.45]

The pathway described above: Other glycan degradation - Hymenobacter sp. DG25B
KEGG pathway hyd00511
Class: Metabolism > Glycan biosynthesis and metabolism
